GFM_MEintmetabat1091_SEED_model (celawson87/reverseEcology): Propanoate metabolism
Organism: an organism or community that the file does not name
3 reactions and 3 genes.
The model file names no subsystems; reactions are grouped by the subsystem or pathway that their identifiers have in BiGG, VMH, KEGG or MetaCyc, so a group may be only a fragment of its pathway.

1. Propinol adenylate:CoA ligase (AMP-forming) (rxn00675_c0), EC 6.2.1.17
   CoA + Propionyladenylate => Propionyl-CoA + AMP  (cytosol_0)
   Genes: kb|g.236095.CDS.513 or kb|g.236095.CDS.1125 or kb|g.236095.CDS.190

2. Propanoate:CoA ligase (ADP-forming) (rxn00669_c0), EC 6.2.1.13
   ATP + Propionate + CoA <=> Propionyl-CoA + Phosphate + ADP  (cytosol_0)
   Genes: unknown gene and (kb|g.236095.CDS.513 or kb|g.236095.CDS.1125 or kb|g.236095.CDS.190)

3. Propanoate:CoA ligase (AMP-forming) (rxn00986_c0), EC 6.2.1.17
   PPi + Propionyladenylate => H+ + ATP + Propionate  (cytosol_0)
   Genes: kb|g.236095.CDS.513 or kb|g.236095.CDS.1125 or kb|g.236095.CDS.190